# Metabolic pathways - Labrenzia sp. VG12 (part 5 of 10)
KEGG pathway labr01100
Organism: Labrenzia sp. VG12 (Prokaryotes > Bacteria > Alphaproteobacteria > Labrenzia)
Projected from a reference pathway through KEGG orthologs, so not all of it need apply to this organism.

[Pimeloyl-ACP biosynthesis, BioC-BioH pathway, malonyl-ACP => pimeloyl-ACP (module M00572, partly present)]
5) Enoylglutaryl-[acp] methyl ester <=> Glutaryl-[acp] methyl ester. Enoylglutaryl-[acp] methyl ester + NADPH + H+ <=> Glutaryl-[acp] methyl ester + NADP+ (R10118, EC 1.3.1.10). Catalysed by enoyl-[acyl-carrier protein] reductase I: CHH27_00265, CHH27_19605, CHH27_26325.
6) Glutaryl-[acp] methyl ester <=> 3-Ketopimeloyl-[acp] methyl ester. Glutaryl-[acp] methyl ester + Malonyl-[acyl-carrier protein] <=> 3-Ketopimeloyl-[acp] methyl ester + CO2 + Acyl-carrier protein (R10119, EC 2.3.1.179, 2.3.1.41). Catalysed by 3-oxoacyl-[acyl-carrier-protein] synthase I: CHH27_19610; 3-oxoacyl-[acyl-carrier-protein] synthase II: fabF.
7) 3-Ketopimeloyl-[acp] methyl ester <=> 3-Hydroxypimeloyl-[acp] methyl ester. 3-Ketopimeloyl-[acp] methyl ester + NADPH + H+ <=> 3-Hydroxypimeloyl-[acp] methyl ester + NADP+ (R10120, EC 1.1.1.100). Catalysed by 3-oxoacyl-[acyl-carrier protein] reductase: fabG, CHH27_10425.
8) 3-Hydroxypimeloyl-[acp] methyl ester <=> Enoylpimeloyl-[acp] methyl ester. 3-Hydroxypimeloyl-[acp] methyl ester <=> Enoylpimeloyl-[acp] methyl ester + H2O (R10121, EC 4.2.1.59). Catalysed by 3-hydroxyacyl-[acyl-carrier-protein] dehydratase: fabZ.
9) Enoylpimeloyl-[acp] methyl ester <=> Pimeloyl-[acyl-carrier protein] methyl ester. Enoylpimeloyl-[acp] methyl ester + NADPH + H+ <=> Pimeloyl-[acyl-carrier protein] methyl ester + NADP+ (R10122, EC 1.3.1.10). Catalysed by enoyl-[acyl-carrier protein] reductase I: CHH27_00265, CHH27_19605, CHH27_26325.
10) Pimeloyl-[acyl-carrier protein] methyl ester <=> Pimeloyl-[acyl-carrier protein]. Reaction R09725. No gene is listed for this step.

[Phenylacetate degradation, phenylaxetate => acetyl-CoA/succinyl-CoA (module M00878, partly present)]
1) Phenylacetic acid <=> Phenylacetyl-CoA. ATP + Phenylacetic acid + CoA <=> AMP + Diphosphate + Phenylacetyl-CoA (R02539, EC 6.2.1.30). Catalysed by phenylacetate-CoA ligase: paaF (CHH27_05445).
2) Phenylacetyl-CoA <=> 2-(1,2-Epoxy-1,2-dihydrophenyl)acetyl-CoA. Phenylacetyl-CoA + Oxygen + NADPH + H+ <=> 2-(1,2-Epoxy-1,2-dihydrophenyl)acetyl-CoA + H2O + NADP+ (R09838, EC 1.14.13.149). Catalysed by ring-1,2-phenylacetyl-CoA epoxidase subunit PaaA: CHH27_05410; ring-1,2-phenylacetyl-CoA epoxidase subunit PaaB: CHH27_05420; ring-1,2-phenylacetyl-CoA epoxidase subunit PaaC: paaI (CHH27_05425); ring-1,2-phenylacetyl-CoA epoxidase subunit PaaD: paaJ (CHH27_05430); ring-1,2-phenylacetyl-CoA epoxidase subunit PaaE: CHH27_05435.
3) 2-(1,2-Epoxy-1,2-dihydrophenyl)acetyl-CoA <=> 2-Oxepin-2(3H)-ylideneacetyl-CoA (R09837, EC 5.3.3.18). Catalysed by 2-(1,2-epoxy-1,2-dihydrophenyl)acetyl-CoA isomerase: CHH27_05455, CHH27_15050.
4) 2-Oxepin-2(3H)-ylideneacetyl-CoA <=> 3-Oxo-5,6-dehydrosuberyl-CoA semialdehyde. 2-Oxepin-2(3H)-ylideneacetyl-CoA + H2O <=> 3-Oxo-5,6-dehydrosuberyl-CoA semialdehyde (R09836, EC 3.3.2.12). Catalysed by oxepin-CoA hydrolase / 3-oxo-5,6-dehydrosuberyl-CoA semialdehyde dehydrogenase: CHH27_05440.
5) 3-Oxo-5,6-dehydrosuberyl-CoA semialdehyde <=> 3-Oxo-5,6-dehydrosuberyl-CoA. 3-Oxo-5,6-dehydrosuberyl-CoA semialdehyde + NADP+ + H2O <=> 3-Oxo-5,6-dehydrosuberyl-CoA + NADPH + H+ (R09820, EC 1.2.1.91). Catalysed by oxepin-CoA hydrolase / 3-oxo-5,6-dehydrosuberyl-CoA semialdehyde dehydrogenase: CHH27_05440.
6) 3-Oxo-5,6-dehydrosuberyl-CoA <=> 5-Carboxy-2-pentenoyl-CoA. 3-Oxo-5,6-dehydrosuberyl-CoA + CoA <=> 5-Carboxy-2-pentenoyl-CoA + Acetyl-CoA (R09839, EC 2.3.1.223). Catalysed by 2-(1,2-epoxy-1,2-dihydrophenyl)acetyl-CoA isomerase: CHH27_05455, CHH27_15050.
7) 5-Carboxy-2-pentenoyl-CoA <=> (3S)-3-Hydroxyadipyl-CoA. 5-Carboxy-2-pentenoyl-CoA + H2O <=> (3S)-3-Hydroxyadipyl-CoA (R06942, EC 4.2.1.17). Catalysed by enoyl-CoA hydratase: CHH27_21430; 3-hydroxyacyl-CoA dehydrogenase / enoyl-CoA hydratase / 3-hydroxybutyryl-CoA epimerase: CHH27_26870.
8) (3S)-3-Hydroxyadipyl-CoA <=> 3-Oxoadipyl-CoA. (3S)-3-Hydroxyadipyl-CoA + NAD+ <=> 3-Oxoadipyl-CoA + NADH + H+ (R06941, EC 1.1.1.157, 1.1.1.35). Catalysed by 3-hydroxybutyryl-CoA dehydrogenase: CHH27_19250, CHH27_24435; 3-hydroxyacyl-CoA dehydrogenase / enoyl-CoA hydratase / 3-hydroxybutyryl-CoA epimerase: CHH27_26870.
9) 3-Oxoadipyl-CoA <=> Succinyl-CoA. Reaction R00829. No gene is listed for this step.

[Formaldehyde assimilation, serine pathway (module M00346, partly present)]
1) Glycine <=> L-Serine. Reaction R00945 (glyA, CHH27_27045), as in step 1 of module M00140.
2) L-Serine <=> Hydroxypyruvate. L-Serine + Glyoxylate <=> Hydroxypyruvate + Glycine (R00588, EC 2.6.1.45). Catalysed by alanine-glyoxylate transaminase / serine-glyoxylate transaminase / serine-pyruvate transaminase: CHH27_20890.
3) Hydroxypyruvate <=> D-Glycerate. D-Glycerate + NAD+ <=> Hydroxypyruvate + NADH + H+ (R01388, EC 1.1.1.26, 1.1.1.81). Catalysed by glyoxylate reductase: CHH27_19595; glyoxylate/hydroxypyruvate reductase: CHH27_15425.
4) D-Glycerate <=> 2-Phospho-D-glycerate. D-Glycerate + ATP <=> 2-Phospho-D-glycerate + ADP (R08572, EC 2.7.1.165). Catalysed by glycerate 2-kinase: CHH27_15025.
5) 2-Phospho-D-glycerate <=> Phosphoenolpyruvate. Reaction R00658 (CHH27_05720), as in step 9 of module M00001.
6) Phosphoenolpyruvate <=> Oxaloacetate. Reaction R00345. No gene is listed for this step.
7) Oxaloacetate <=> (S)-Malate. Reaction R00342 (mdh), as in step 10 of module M00009.
8) (S)-Malate <=> L-Malyl-CoA. Reaction R01256. No gene is listed for this step.
9) L-Malyl-CoA <=> Glyoxylate. Reaction R00473 (CHH27_05755), as in step 10 of module M00373.
10) Glyoxylate <=> Glycine. Reaction R00588 (CHH27_20890), as in step 2 of module M00346.

[KDO2-lipid A biosynthesis, Raetz pathway, LpxL-LpxM type (module M00060, partly present)]
1) UDP-N-acetyl-alpha-D-glucosamine <=> UDP-3-O-(3-hydroxytetradecanoyl)-N-acetylglucosamine. (3R)-3-Hydroxytetradecanoyl-[acyl-carrier protein] + UDP-N-acetyl-alpha-D-glucosamine <=> Acyl-carrier protein + UDP-3-O-(3-hydroxytetradecanoyl)-N-acetylglucosamine (R04567, EC 2.3.1.129). Catalysed by UDP-N-acetylglucosamine acyltransferase: CHH27_06745.
2) UDP-3-O-(3-hydroxytetradecanoyl)-N-acetylglucosamine <=> UDP-3-O-(3-hydroxytetradecanoyl)-D-glucosamine. UDP-3-O-(3-hydroxytetradecanoyl)-N-acetylglucosamine + H2O <=> UDP-3-O-(3-hydroxytetradecanoyl)-D-glucosamine + Acetate (R04587, EC 3.5.1.108). Catalysed by UDP-3-O-[3-hydroxymyristoyl] N-acetylglucosamine deacetylase: CHH27_11360.
3) UDP-3-O-(3-hydroxytetradecanoyl)-D-glucosamine <=> UDP-2,3-bis(3-hydroxytetradecanoyl)glucosamine. UDP-3-O-(3-hydroxytetradecanoyl)-D-glucosamine + (3R)-3-Hydroxytetradecanoyl-[acyl-carrier protein] <=> UDP-2,3-bis(3-hydroxytetradecanoyl)glucosamine + Acyl-carrier protein (R04550, EC 2.3.1.191). Catalysed by UDP-3-O-[3-hydroxymyristoyl] glucosamine N-acyltransferase: lpxD (CHH27_06755).
4) UDP-2,3-bis(3-hydroxytetradecanoyl)glucosamine <=> Lipid X. UDP-2,3-bis(3-hydroxytetradecanoyl)glucosamine + H2O <=> UMP + Lipid X (R04549, EC 3.6.1.54). Catalysed by UDP-2,3-diacylglucosamine hydrolase: CHH27_06740.
5) UDP-2,3-bis(3-hydroxytetradecanoyl)glucosamine + Lipid X <=> Lipid A disaccharide. UDP-2,3-bis(3-hydroxytetradecanoyl)glucosamine + Lipid X <=> UDP + Lipid A disaccharide (R04606, EC 2.4.1.182). Catalysed by lipid-A-disaccharide synthase: lpxB (CHH27_06735).
6) Lipid A disaccharide <=> 2,3,2'3'-Tetrakis(3-hydroxytetradecanoyl)-D-glucosaminyl-1,6-beta-D-glucosamine 1,4'-bisphosphate. ATP + Lipid A disaccharide <=> ADP + 2,3,2'3'-Tetrakis(3-hydroxytetradecanoyl)-D-glucosaminyl-1,6-beta-D-glucosamine 1,4'-bisphosphate (R04657, EC 2.7.1.130). Catalysed by tetraacyldisaccharide 4'-kinase: CHH27_25575.
7) 2,3,2'3'-Tetrakis(3-hydroxytetradecanoyl)-D-glucosaminyl-1,6-beta-D-glucosamine 1,4'-bisphosphate <=> 3-Deoxy-D-manno-octulosonyl-lipid IV(A). Reaction R04658. No gene is listed for this step.
8) 3-Deoxy-D-manno-octulosonyl-lipid IV(A) <=> KDO2-lipid IVA. Reaction R05074. No gene is listed for this step.
9) KDO2-lipid IVA <=> Lauroyl-KDO2-lipid IV(A). Dodecanoyl-[acyl-carrier protein] + KDO2-lipid IVA <=> Lauroyl-KDO2-lipid IV(A) + Acyl-carrier protein (R05146, EC 2.3.1.241). Catalysed by Kdo2-lipid IVA lauroyltransferase/acyltransferase: CHH27_04425, CHH27_05760.
10) Lauroyl-KDO2-lipid IV(A) <=> KDO2-lipid A. Reaction R05075. No gene is listed for this step.

[De novo pyrimidine biosynthesis, glutamine (+ PRPP) => UMP (module M00051, partly present)]
1) L-Glutamine <=> Carbamoyl phosphate. 2 ATP + L-Glutamine + HCO3- + H2O <=> 2 ADP + Orthophosphate + L-Glutamate + Carbamoyl phosphate (R00575, EC 6.3.5.5). Catalysed by carbamoyl-phosphate synthase large subunit: CHH27_12295; carbamoyl-phosphate synthase small subunit: CHH27_12275.
2) Carbamoyl phosphate <=> N-Carbamoyl-L-aspartate. Carbamoyl phosphate + L-Aspartate <=> Orthophosphate + N-Carbamoyl-L-aspartate (R01397, EC 2.1.3.2). Catalysed by aspartate carbamoyltransferase catalytic subunit: CHH27_03525.
3) N-Carbamoyl-L-aspartate <=> (S)-Dihydroorotate. (S)-Dihydroorotate + H2O <=> N-Carbamoyl-L-aspartate (R01993, EC 3.5.2.3). Catalysed by dihydroorotase: CHH27_03520, CHH27_26130.
4) (S)-Dihydroorotate <=> Orotate. (S)-Dihydroorotate + Quinone <=> Orotate + Hydroquinone (R01868, EC 1.3.5.2). Catalysed by dihydroorotate dehydrogenase: CHH27_26835.
5) Orotate + 5-Phospho-alpha-D-ribose 1-diphosphate <=> Orotidine 5'-phosphate. Orotidine 5'-phosphate + Diphosphate <=> Orotate + 5-Phospho-alpha-D-ribose 1-diphosphate (R01870, EC 2.4.2.10). Catalysed by orotate phosphoribosyltransferase: CHH27_02135.
6) Orotidine 5'-phosphate <=> UMP. Orotidine 5'-phosphate <=> UMP + CO2 (R00965, EC 4.1.1.23). Catalysed by orotidine-5'-phosphate decarboxylase: pyrF (CHH27_19730).

[Pyrimidine deoxyribonucleotide biosynthesis, UDP => dTTP (module M00938, partly present)]
1) UDP <=> dUDP. Reaction R02018 (CHH27_07180), as in step 7 of module M00053.
2) dUDP <=> dUTP. Reaction R02331 (CHH27_03220), as in step 8 of module M00053.
3) dUTP <=> dUMP. dUTP + H2O <=> dUMP + Diphosphate (R02100, EC 3.6.1.23). Catalysed by dUTP diphosphatase: CHH27_19840.
4) dUMP <=> dTMP. dUMP + 5,10-Methylenetetrahydrofolate <=> Dihydrofolate + dTMP (R02101, EC 2.1.1.45). Catalysed by thymidylate synthase: CHH27_02440, CHH27_11240.
5) dTMP <=> dTDP. ATP + dTMP <=> ADP + dTDP (R02094, EC 2.7.4.9). Catalysed by dTMP kinase: CHH27_05965.
6) dTDP <=> dTTP. ATP + dTDP <=> ADP + dTTP (R02093, EC 2.7.4.6). Catalysed by nucleoside-diphosphate kinase: CHH27_03220.

[NAD biosynthesis, tryptophan => quinolinate => NAD (module M00912, partly present)]
1) L-Tryptophan <=> L-Formylkynurenine. L-Tryptophan + Oxygen <=> L-Formylkynurenine (R00678, EC 1.13.11.11). Catalysed by tryptophan 2,3-dioxygenase: kynA (CHH27_14955).
2) L-Formylkynurenine <=> L-Kynurenine. L-Formylkynurenine + H2O <=> Formate + L-Kynurenine (R01959, EC 3.5.1.9). Catalysed by arylformamidase: CHH27_06695.
3) L-Kynurenine <=> 3-Hydroxy-L-kynurenine. Reaction R01960. No gene is listed for this step.
4) 3-Hydroxy-L-kynurenine <=> 3-Hydroxyanthranilate. 3-Hydroxy-L-kynurenine + H2O <=> 3-Hydroxyanthranilate + L-Alanine (R02668, EC 3.7.1.3). Catalysed by kynureninase: kynU (CHH27_24635), CHH27_27230.
5) 3-Hydroxyanthranilate <=> 2-Amino-3-carboxymuconate semialdehyde. Reaction R02665. No gene is listed for this step.
6) 2-Amino-3-carboxymuconate semialdehyde <=> Quinolinate. Quinolinate + H2O <=> 2-Amino-3-carboxymuconate semialdehyde (R04293). Non-enzymatic.
7) Quinolinate <=> Nicotinate D-ribonucleotide. Reaction R03348 (CHH27_26055), as in step 3 of module M00115.
8) Nicotinate D-ribonucleotide <=> Deamino-NAD+. Reaction R03005 (CHH27_23160, CHH27_02650), as in step 4 of module M00115.
9) Deamino-NAD+ <=> NAD+. Reaction R00189 (CHH27_02810), as in step 5 of module M00115.

[Thiamine biosynthesis, prokaryotes, AIR (+ DXP/glycine) => TMP/TPP (module M00895, partly present)]
1) Sulfur-carrier protein <=> Adenylyl-[sulfur-carrier protein]. Reaction R07459. No gene is listed for this step.
2) Adenylyl-[sulfur-carrier protein] <=> Thiocarboxy-[sulfur-carrier protein]. Reaction R07461. No gene is listed for this step.
3) New starting compound: Glycine <=> Iminoglycine. Glycine + Oxygen <=> Iminoglycine + Hydrogen peroxide (R07463, EC 1.4.3.19). Catalysed by glycine oxidase: thiO (CHH27_03740).
4) 1-Deoxy-D-xylulose 5-phosphate + Iminoglycine + Thiocarboxy-[sulfur-carrier protein] <=> 2-[(2R,5Z)-2-Carboxy-4-methylthiazol-5(2H)-ylidene]ethyl phosphate. 1-Deoxy-D-xylulose 5-phosphate + Iminoglycine + Thiocarboxy-[sulfur-carrier protein] <=> 2-[(2R,5Z)-2-Carboxy-4-methylthiazol-5(2H)-ylidene]ethyl phosphate + Sulfur-carrier protein + 2 H2O (R10247, EC 2.8.1.10). Catalysed by thiazole synthase: CHH27_03750.
5) 2-[(2R,5Z)-2-Carboxy-4-methylthiazol-5(2H)-ylidene]ethyl phosphate <=> 2-(2-Carboxy-4-methylthiazol-5-yl)ethyl phosphate. Reaction R09977. No gene is listed for this step.
6) New starting compound: Aminoimidazole ribotide <=> 4-Amino-2-methyl-5-(phosphooxymethyl)pyrimidine. Aminoimidazole ribotide + S-Adenosyl-L-methionine <=> 4-Amino-2-methyl-5-(phosphooxymethyl)pyrimidine + 5'-Deoxyadenosine + L-Methionine + Formate + CO (R03472, EC 4.1.99.17). Catalysed by phosphomethylpyrimidine synthase: CHH27_18560.
7) 4-Amino-2-methyl-5-(phosphooxymethyl)pyrimidine <=> 4-Amino-5-hydroxymethyl-2-methylpyrimidine diphosphate. Reaction R04509 (thiD), as in step 3 of module M00899.
8) 4-Amino-5-hydroxymethyl-2-methylpyrimidine diphosphate + 2-(2-Carboxy-4-methylthiazol-5-yl)ethyl phosphate <=> Thiamin monophosphate. 4-Amino-5-hydroxymethyl-2-methylpyrimidine diphosphate + 2-(2-Carboxy-4-methylthiazol-5-yl)ethyl phosphate <=> Thiamin monophosphate + Diphosphate + CO2 (R10712, EC 2.5.1.3). Catalysed by thiamine-phosphate pyrophosphorylase: CHH27_03755, CHH27_15990.
9) Thiamin monophosphate <=> Thiamin diphosphate. ATP + Thiamin monophosphate <=> ADP + Thiamin diphosphate (R00617, EC 2.7.4.16). Catalysed by thiamine-monophosphate kinase: thiL (CHH27_02285).

[Tyrosine degradation, tyrosine => homogentisate (module M00044, partly present)]
1) L-Tyrosine <=> 3-(4-Hydroxyphenyl)pyruvate. L-Tyrosine + 2-Oxoglutarate <=> 3-(4-Hydroxyphenyl)pyruvate + L-Glutamate (R00734, EC 2.6.1.1, 2.6.1.9). Catalysed by aspartate aminotransferase: CHH27_12370; aspartate aminotransferase: CHH27_19890; histidinol-phosphate aminotransferase: CHH27_18895.
2) 3-(4-Hydroxyphenyl)pyruvate <=> Homogentisate. 3-(4-Hydroxyphenyl)pyruvate + Oxygen <=> Homogentisate + CO2 (R02521, EC 1.13.11.27). Catalysed by 4-hydroxyphenylpyruvate dioxygenase: hppD (CHH27_20115).
3) Homogentisate <=> 4-Maleylacetoacetate. Homogentisate + Oxygen <=> 4-Maleylacetoacetate (R02519, EC 1.13.11.5). Catalysed by homogentisate 1,2-dioxygenase: CHH27_00440.
4) 4-Maleylacetoacetate <=> 4-Fumarylacetoacetate (R03181, EC 5.2.1.2). Catalysed by maleylacetoacetate isomerase: maiA (CHH27_20390).
5) 4-Fumarylacetoacetate <=> Acetoacetate + Fumarate. Acetoacetate + Fumarate <=> 4-Fumarylacetoacetate + H2O (R01364, EC 3.7.1.2). Catalysed by fumarylacetoacetate (FAA) hydrolase: CHH27_00450.

[Ubiquinone biosynthesis, prokaryotes, chorismate (+ polyprenyl-PP) => ubiquinol (module M00117, partly present)]
1) Chorismate <=> 4-Hydroxybenzoate. Reaction R01302. No gene is listed for this step.
2) 4-Hydroxybenzoate + all-trans-Polyprenyl diphosphate <=> 4-Hydroxy-3-polyprenylbenzoate. all-trans-Polyprenyl diphosphate + 4-Hydroxybenzoate <=> 4-Hydroxy-3-polyprenylbenzoate + Diphosphate (R05000, EC 2.5.1.39). Catalysed by 4-hydroxybenzoate polyprenyltransferase: CHH27_25540.
3) 4-Hydroxy-3-polyprenylbenzoate <=> 2-Polyprenylphenol. Reaction R04985. No gene is listed for this step.
4) 2-Polyprenylphenol <=> 2-Polyprenyl-6-hydroxyphenol. Reaction R08768. No gene is listed for this step.
5) 2-Polyprenyl-6-hydroxyphenol <=> 2-Polyprenyl-6-methoxyphenol. 2-Polyprenyl-6-hydroxyphenol + S-Adenosyl-L-methionine <=> 2-Polyprenyl-6-methoxyphenol + S-Adenosyl-L-homocysteine (R08769, EC 2.1.1.222). Catalysed by 2-polyprenyl-6-hydroxyphenyl methylase / 3-demethylubiquinone-9 3-methyltransferase: CHH27_17190.
6) 2-Polyprenyl-6-methoxyphenol <=> 2-Methoxy-6-all-trans-polyprenyl-1,4-benzoquinol. 2-Polyprenyl-6-methoxyphenol + Oxygen <=> 2-Methoxy-6-all-trans-polyprenyl-1,4-benzoquinol + H2O (R12658, EC 1.14.13.-). Catalysed by 2-octaprenyl-6-methoxyphenol hydroxylase: CHH27_05775, CHH27_19305.
7) 2-Methoxy-6-all-trans-polyprenyl-1,4-benzoquinol <=> 5-Methoxy-2-methyl-3-(all-trans-polyprenyl)benzene-1,4-diol. S-Adenosyl-L-methionine + 2-Methoxy-6-all-trans-polyprenyl-1,4-benzoquinol <=> S-Adenosyl-L-homocysteine + 5-Methoxy-2-methyl-3-(all-trans-polyprenyl)benzene-1,4-diol (R09737, EC 2.1.1.201). Catalysed by demethylmenaquinone methyltransferase / 2-methoxy-6-polyprenyl-1,4-benzoquinol methylase: CHH27_21440.
8) 5-Methoxy-2-methyl-3-(all-trans-polyprenyl)benzene-1,4-diol <=> 3-Demethylubiquinol. Reaction R12067. No gene is listed for this step.
9) 3-Demethylubiquinol <=> Ubiquinol. S-Adenosyl-L-methionine + 3-Demethylubiquinol <=> S-Adenosyl-L-homocysteine + Ubiquinol (R12657, EC 2.1.1.64). Catalysed by 2-polyprenyl-6-hydroxyphenyl methylase / 3-demethylubiquinone-9 3-methyltransferase: CHH27_17190.

[Pyridoxal phosphate biosynthesis, erythrose-4P => pyridoxal-P (module M00124, partly present)]
1) D-Erythrose 4-phosphate <=> 4-Phospho-D-erythronate. Reaction R01825. No gene is listed for this step.
2) 4-Phospho-D-erythronate <=> 2-Oxo-3-hydroxy-4-phosphobutanoate. Reaction R04210. No gene is listed for this step.
3) 2-Oxo-3-hydroxy-4-phosphobutanoate <=> O-Phospho-4-hydroxy-L-threonine. O-Phospho-4-hydroxy-L-threonine + 2-Oxoglutarate <=> 2-Oxo-3-hydroxy-4-phosphobutanoate + L-Glutamate (R05085, EC 2.6.1.52). Catalysed by phosphoserine aminotransferase: CHH27_15810.
4) O-Phospho-4-hydroxy-L-threonine <=> 2-Amino-3-oxo-4-phosphonooxybutyrate. O-Phospho-4-hydroxy-L-threonine + NAD+ <=> 2-Amino-3-oxo-4-phosphonooxybutyrate + NADH + H+ (R05681, EC 1.1.1.262). Catalysed by 4-hydroxythreonine-4-phosphate dehydrogenase: CHH27_03140, pdxA (CHH27_10810).
5) 2-Amino-3-oxo-4-phosphonooxybutyrate <=> 3-Amino-2-oxopropyl phosphate. 2-Amino-3-oxo-4-phosphonooxybutyrate <=> 3-Amino-2-oxopropyl phosphate + CO2 (R07406, EC 1.1.1.262). Catalysed by 4-hydroxythreonine-4-phosphate dehydrogenase: CHH27_03140, pdxA.
6) 3-Amino-2-oxopropyl phosphate <=> Pyridoxine phosphate. 3-Amino-2-oxopropyl phosphate + 1-Deoxy-D-xylulose 5-phosphate <=> Pyridoxine phosphate + Orthophosphate + 2 H2O (R05838, EC 2.6.99.2). Catalysed by pyridoxine 5-phosphate synthase: CHH27_10890.
7) Pyridoxine phosphate <=> Pyridoxal phosphate. Pyridoxine phosphate + Oxygen <=> Hydrogen peroxide + Pyridoxal phosphate (R00278, EC 1.4.3.5). Catalysed by pyridoxamine 5'-phosphate oxidase: pdxH (CHH27_26590).

[Betaine degradation, bacteria, betaine => pyruvate (module M00975, partly present)]
1) Betaine <=> N,N-Dimethylglycine. Reaction R13016. No gene is listed for this step.
2) N,N-Dimethylglycine <=> Sarcosine. N,N-Dimethylglycine + Tetrahydrofolate + Electron-transferring flavoprotein <=> Sarcosine + 5,10-Methylenetetrahydrofolate + Reduced electron-transferring flavoprotein (R01565, EC 1.5.8.4). Catalysed by dimethylglycine dehydrogenase: CHH27_14530, CHH27_15475, CHH27_24580.
3) Sarcosine <=> Glycine. Sarcosine + H2O + Oxygen <=> Glycine + Formaldehyde + Hydrogen peroxide (R00610, EC 1.5.3.1). Catalysed by sarcosine oxidase, subunit alpha: CHH27_04400; sarcosine oxidase, subunit beta: CHH27_04410; sarcosine oxidase, subunit delta: CHH27_04405; sarcosine oxidase, subunit gamma: CHH27_04395. Alternatively: Sarcosine + Tetrahydrofolate + Oxygen <=> Glycine + 5,10-Methylenetetrahydrofolate + Hydrogen peroxide (R12967, EC 1.5.3.24). Catalysed by sarcosine oxidase, subunit alpha: CHH27_04400; sarcosine oxidase, subunit beta: CHH27_04410; sarcosine oxidase, subunit delta: CHH27_04405; sarcosine oxidase, subunit gamma: CHH27_04395.
4) Glycine <=> L-Serine. Reaction R00945 (glyA, CHH27_27045), as in step 1 of module M00140.
5) L-Serine <=> Pyruvate. L-Serine <=> Pyruvate + Ammonia (R00220, EC 4.3.1.17, 4.3.1.19). Catalysed by L-serine dehydratase: CHH27_24630; threonine dehydratase: CHH27_02190, CHH27_05505, CHH27_10410, CHH27_11180, CHH27_25150.

[Pantothenate biosynthesis, valine/L-aspartate => pantothenate (module M00119, partly present)]
1) L-Valine <=> 3-Methyl-2-oxobutanoic acid. Reaction R01214 (CHH27_08850, CHH27_12695), as in step 5 of module M00019.
2) 3-Methyl-2-oxobutanoic acid <=> 2-Dehydropantoate. 5,10-Methylenetetrahydrofolate + 3-Methyl-2-oxobutanoic acid + H2O <=> Tetrahydrofolate + 2-Dehydropantoate (R01226, EC 2.1.2.11). Catalysed by 3-methyl-2-oxobutanoate hydroxymethyltransferase: panB (CHH27_22945).
3) 2-Dehydropantoate <=> (R)-Pantoate. Reaction R02472. No gene is listed for this step.
4) New starting compound: L-Aspartate <=> beta-Alanine. L-Aspartate <=> beta-Alanine + CO2 (R00489, EC 4.1.1.15). Catalysed by glutamate decarboxylase: CHH27_18530.
5) (R)-Pantoate + beta-Alanine <=> Pantothenate. ATP + (R)-Pantoate + beta-Alanine <=> AMP + Diphosphate + Pantothenate (R02473, EC 6.3.2.1). Catalysed by pantoate--beta-alanine ligase: CHH27_22940.

[Assimilatory sulfate reduction, sulfate => H2S (module M00176, partly present)]
1) Sulfate <=> Adenylyl sulfate. ATP + Sulfate <=> Diphosphate + Adenylyl sulfate (R00529, EC 2.7.7.4). Catalysed by bifunctional enzyme CysN/CysC: CHH27_00610; sulfate adenylyltransferase subunit 2: CHH27_00605.
2) Adenylyl sulfate <=> 3'-Phosphoadenylyl sulfate. ATP + Adenylyl sulfate <=> ADP + 3'-Phosphoadenylyl sulfate (R00509, EC 2.7.1.25). Catalysed by bifunctional enzyme CysN/CysC: CHH27_00610.
3) 3'-Phosphoadenylyl sulfate <=> Sulfite. Thioredoxin + 3'-Phosphoadenylyl sulfate <=> Thioredoxin disulfide + Sulfite + Adenosine 3',5'-bisphosphate (R02021, EC 1.8.4.8). Catalysed by phosphoadenosine phosphosulfate reductase: CHH27_24815.
4) Sulfite <=> Hydrogen sulfide. Hydrogen sulfide + 3 NADP+ + 3 H2O <=> Sulfite + 3 NADPH + 3 H+ (R00858, EC 1.8.1.2). Catalysed by sulfite reductase (NADPH) hemoprotein beta-component: CHH27_24810.

[Galacturonate degradation, bacteria, galacturonate => pyruvate + glyceraldehyde-3P (module M00631, partly present)]
1) D-Galacturonate <=> D-Tagaturonate (R01983, EC 5.3.1.12). Catalysed by glucuronate isomerase: CHH27_14045.
2) D-Tagaturonate <=> D-Altronate. D-Altronate + NAD+ <=> D-Tagaturonate + NADH + H+ (R02555, EC 1.1.1.58). Catalysed by tagaturonate reductase: CHH27_24300.
3) D-Altronate <=> 2-Dehydro-3-deoxy-D-gluconate. Reaction R01540. No gene is listed for this step.
4) 2-Dehydro-3-deoxy-D-gluconate <=> 2-Dehydro-3-deoxy-6-phospho-D-gluconate. Reaction R01541 (CHH27_15290), as in step 4 of module M00061.
5) 2-Dehydro-3-deoxy-6-phospho-D-gluconate <=> Pyruvate + D-Glyceraldehyde 3-phosphate. Reaction R05605 (CHH27_10575), as in step 5 of module M00061.

[Phenylalanine biosynthesis, chorismate => phenylpyruvate => phenylalanine (module M00024, partly present)]
1) Chorismate <=> Prephenate (R01715, EC 5.4.99.5). Catalysed by chorismate mutase: CHH27_19440.
2) Prephenate <=> Phenylpyruvate. Prephenate <=> Phenylpyruvate + H2O + CO2 (R01373, EC 4.2.1.51). Catalysed by prephenate dehydratase: CHH27_21665.
3) Phenylpyruvate <=> L-Phenylalanine. L-Phenylalanine + 2-Oxoglutarate <=> Phenylpyruvate + L-Glutamate (R00694, EC 2.6.1.1, 2.6.1.9). Catalysed by aspartate aminotransferase: CHH27_12370; aspartate aminotransferase: CHH27_19890; histidinol-phosphate aminotransferase: CHH27_18895.

[Methionine degradation (module M00035, partly present)]
1) L-Methionine <=> S-Adenosyl-L-methionine. Orthophosphate + Diphosphate + S-Adenosyl-L-methionine <=> ATP + L-Methionine + H2O (R00177, EC 2.5.1.6). Catalysed by S-adenosylmethionine synthetase: CHH27_01295, CHH27_21575.
2) S-Adenosyl-L-methionine <=> S-Adenosyl-L-homocysteine. S-Adenosyl-L-methionine + DNA cytosine <=> S-Adenosyl-L-homocysteine + 5-Methylcytosine in DNA (R04858, EC 2.1.1.37). Catalysed by DNA (cytosine-5)-methyltransferase 1: CHH27_10835.
3) S-Adenosyl-L-homocysteine <=> L-Homocysteine. S-Adenosyl-L-homocysteine + H2O <=> Adenosine + L-Homocysteine (R00192, EC 3.13.2.1). Catalysed by adenosylhomocysteinase: CHH27_21845, CHH27_22125.
4) L-Serine + L-Homocysteine <=> L-Cystathionine. Reaction R01290. No gene is listed for this step.

[GABA biosynthesis, prokaryotes, putrescine => GABA (module M00136, partly present)]
1) Putrescine <=> gamma-L-Glutamylputrescine. Reaction R07414. No gene is listed for this step.
2) gamma-L-Glutamylputrescine <=> gamma-Glutamyl-gamma-aminobutyraldehyde. gamma-L-Glutamylputrescine + H2O + Oxygen <=> gamma-Glutamyl-gamma-aminobutyraldehyde + Ammonia + Hydrogen peroxide (R07415, EC 1.4.3.-). Catalysed by gamma-glutamylputrescine oxidase: CHH27_26530.
3) gamma-Glutamyl-gamma-aminobutyraldehyde <=> 4-(L-gamma-Glutamylamino)butanoate. gamma-Glutamyl-gamma-aminobutyraldehyde + NAD+ + H2O <=> 4-(L-gamma-Glutamylamino)butanoate + NADH + H+ (R07417, EC 1.2.1.99). Catalysed by 4-(gamma-glutamylamino)butanal dehydrogenase: CHH27_13865, CHH27_14015. Alternatively: gamma-Glutamyl-gamma-aminobutyraldehyde + NADP+ + H2O <=> 4-(L-gamma-Glutamylamino)butanoate + NADPH + H+ (R07418, EC 1.2.1.99). Catalysed by 4-(gamma-glutamylamino)butanal dehydrogenase: CHH27_13865, CHH27_14015.
4) 4-(L-gamma-Glutamylamino)butanoate <=> 4-Aminobutanoate. Reaction R07419. No gene is listed for this step.

[CMP-KDO biosynthesis, ribulose-5P => CMP-KDO (module M00063, partly present)]
1) D-Ribulose 5-phosphate <=> D-Arabinose 5-phosphate. D-Arabinose 5-phosphate <=> D-Ribulose 5-phosphate (R01530, EC 5.3.1.13). Catalysed by arabinose-5-phosphate isomerase: CHH27_16420.
2) D-Arabinose 5-phosphate <=> 3-Deoxy-D-manno-octulosonate 8-phosphate. 3-Deoxy-D-manno-octulosonate 8-phosphate + Orthophosphate <=> Phosphoenolpyruvate + D-Arabinose 5-phosphate + H2O (R03254, EC 2.5.1.55). Catalysed by 2-dehydro-3-deoxyphosphooctonate aldolase (KDO 8-P synthase): CHH27_05715.
3) 3-Deoxy-D-manno-octulosonate 8-phosphate <=> 3-Deoxy-D-manno-octulosonate. Reaction R03350. No gene is listed for this step.
4) 3-Deoxy-D-manno-octulosonate <=> CMP-3-deoxy-D-manno-octulosonate. CTP + 3-Deoxy-D-manno-octulosonate <=> Diphosphate + CMP-3-deoxy-D-manno-octulosonate (R03351, EC 2.7.7.38). Catalysed by 3-deoxy-manno-octulosonate cytidylyltransferase (CMP-KDO synthetase): CHH27_15820.

[Homoprotocatechuate degradation, homoprotocatechuate => 2-oxohept-3-enedioate (module M00533, partly present)]
1) 3,4-Dihydroxyphenylacetate <=> 2-Hydroxy-5-carboxymethylmuconate semialdehyde. 3,4-Dihydroxyphenylacetate + Oxygen <=> 2-Hydroxy-5-carboxymethylmuconate semialdehyde (R03303, EC 1.13.11.15). Catalysed by 3,4-dihydroxyphenylacetate 2,3-dioxygenase: hpaD (CHH27_13915).
2) 2-Hydroxy-5-carboxymethylmuconate semialdehyde <=> 5-Carboxymethyl-2-hydroxymuconate. 2-Hydroxy-5-carboxymethylmuconate semialdehyde + NAD+ + H2O <=> 5-Carboxymethyl-2-hydroxymuconate + NADH + H+ (R04418, EC 1.2.1.60). Catalysed by 5-carboxymethyl-2-hydroxymuconic-semialdehyde dehydrogenase: hpaE (CHH27_13910).
3) 5-Carboxymethyl-2-hydroxymuconate <=> 5-Carboxy-2-oxohept-3-enedioate (R04379, EC 5.3.3.10). Catalysed by 5-carboxymethyl-2-hydroxymuconate isomerase: CHH27_13905.
4) 5-Carboxy-2-oxohept-3-enedioate <=> 2-Hydroxyhepta-2,4-dienedioate. Reaction R04380. No gene is listed for this step.
5) 2-Hydroxyhepta-2,4-dienedioate <=> 2-Oxohept-3-enedioate. Reaction R04134. No gene is listed for this step.

[Isoleucine biosynthesis, pyruvate => 2-oxobutanoate (module M00535, partly present)]
1) Pyruvate <=> (R)-2-Methylmalate. Reaction R07399. No gene is listed for this step.
2) (R)-2-Methylmalate <=> 2-Methylmaleate. (R)-2-Methylmalate <=> 2-Methylmaleate + H2O (R03896, EC 4.2.1.35). Catalysed by 3-isopropylmalate/(R)-2-methylmalate dehydratase large subunit: leuC; 3-isopropylmalate/(R)-2-methylmalate dehydratase small subunit: leuD.
3) 2-Methylmaleate <=> D-erythro-3-Methylmalate. 2-Methylmaleate + H2O <=> D-erythro-3-Methylmalate (R03898, EC 4.2.1.35). Catalysed by 3-isopropylmalate/(R)-2-methylmalate dehydratase large subunit: leuC; 3-isopropylmalate/(R)-2-methylmalate dehydratase small subunit: leuD.
4) D-erythro-3-Methylmalate <=> 2-Oxobutanoate. 2-Oxobutanoate + CO2 + NADH + H+ <=> D-erythro-3-Methylmalate + NAD+ (R00994, EC 1.1.1.85). Catalysed by 3-isopropylmalate dehydrogenase: CHH27_00065, CHH27_13645, leuB, CHH27_27460.

[dTDP-L-Rha biosynthesis, Glc-1P => dTDP-L-Rha (module M00793, partly present)]
1) D-Glucose 1-phosphate <=> dTDP-glucose. dTTP + D-Glucose 1-phosphate <=> Diphosphate + dTDP-glucose (R02328, EC 2.7.7.24). Catalysed by glucose-1-phosphate thymidylyltransferase: CHH27_13730.
2) dTDP-glucose <=> dTDP-4-oxo-6-deoxy-D-glucose. dTDP-glucose <=> dTDP-4-oxo-6-deoxy-D-glucose + H2O (R06513, EC 4.2.1.46). Catalysed by dTDP-glucose 4,6-dehydratase: CHH27_12540, rfbB (CHH27_13735).
3) dTDP-4-oxo-6-deoxy-D-glucose <=> dTDP-4-dehydro-beta-L-rhamnose (R06514, EC 5.1.3.13). Catalysed by dTDP-4-dehydrorhamnose 3,5-epimerase: rfbC (CHH27_20940).
4) dTDP-4-dehydro-beta-L-rhamnose <=> dTDP-L-rhamnose. Reaction R02777. No gene is listed for this step.

[Hydroxyproline degradation, trans-4-hydroxy-L-proline => 2-oxoglutarate (module M00948, partly present)]
1) Hydroxyproline <=> cis-4-Hydroxy-D-proline (R03296, EC 5.1.1.8). Catalysed by 4-hydroxyproline epimerase: CHH27_16915.
2) cis-4-Hydroxy-D-proline <=> 1-Pyrroline-4-hydroxy-2-carboxylate. Reaction R11428. No gene is listed for this step.
